One subsystem of Parabacteroides_johnsonii (ChildrenGutMicrobialGEMs), a genome-scale metabolic model of Parabacteroides johnsonii: 15 reactions.

reaction | equation | compartment | EC | gene rule | PMID
2-Phospho-D-glycerate hydro-lyase | 2-Phospho-D-glycerate <-> H2O + Phosphoenolpyruvate | cyrosol | 4.2.1.11 | - | -
ATP:pyruvate O2-phosphotransferase | ATP + Pyruvate <-> ADP + Phosphoenolpyruvate | cyrosol | 2.7.1.40 | - | -
alpha-D-Glucose 1-phosphate 1,6-phosphomutase | Glucose-1-phosphate <-> D-glucose-6-phosphate | cyrosol | 5.4.2.2 | - | -
alpha-D-Glucose 6-phosphate ketol-isomerase | D-glucose-6-phosphate <-> beta-D-Glucose 6-phosphate | cyrosol | 5.1.3.15 | - | -
beta-D-Glucose 6-phosphate ketol-isomerase | beta-D-Glucose 6-phosphate <-> D-fructose-6-phosphate | cyrosol | 5.3.1.9 | - | -
ATP:D-glucose 6-phosphotransferase | ATP + beta-D-Glucose <-> ADP + beta-D-Glucose 6-phosphate | cyrosol | 2.7.1.1 | - | -
alpha-D-Glucose 1-epimerase | D-Glucose <-> beta-D-Glucose | cyrosol | 5.1.3.3 | - | -
pyruvate:thiamin diphosphate acetaldehydetransferase | H+ + Pyruvate + TPP -> CO2 + 2-Hydroxyethyl-ThPP | cyrosol | 1.2.4.1 | - | -
D-Glyceraldehyde-3-phosphate:NAD+ oxidoreductase(phosphorylating) | NAD + Phosphate + Glyceraldehyde3-phosphate <-> NADH + 1,3-Bisphospho-D-glycerate | cyrosol | 1.2.1.12 | - | -
ATP:3-phospho-D-glycerate 1-phosphotransferase | H+ + ATP + 3-Phosphoglycerate <-> ADP + 1,3-Bisphospho-D-glycerate | cyrosol | 2.7.2.3 | - | -
Ethanol:NAD+ oxidoreductase | NAD + Ethanol <-> Acetaldehyde + H+ + NADH | cyrosol | 1.1.1.1 | - | -
acetyl-CoA:enzyme N6-(dihydrolipoyl)lysine S-acetyltransferase | Acetyl-CoA + Dihydrolipoamide <-> CoA + S-Acetyldihydrolipoamide | cyrosol | 2.3.1.12 | - | -
2-Phospho-D-glycerate 2,3-phosphomutase | 2-Phospho-D-glycerate <-> 3-Phosphoglycerate | cyrosol | 5.4.2.1 | - | -
ATP:oxaloacetate carboxy-lyase (transphosphorylating) | H+ + ATP + Oxaloacetate -> ADP + CO2 + Phosphoenolpyruvate | cyrosol | 4.1.1.49 | - | -
D-Glyceraldehyde-3-phosphate ketol-isomerase | Glyceraldehyde3-phosphate <-> Glycerone-phosphate | cyrosol | 5.3.1.1 | - | -

Subsystem: Glycolysis / Gluconeogenesis